Heme synthesis in Homo sapiens
Subsystem of Context-specific HBEC model from Recon3D via FASTCORE (MSBIDynamics/HMPV-Host-VBOF), a genome-scale metabolic model of Homo sapiens. It holds 15 reactions and 12 genes.

- Iron (Fe2+) + Protoporphyrin -> 2 Proton + Protoheme in the mitochondrion. Ferrochelatase, Mitochondrial (EC 4.99.1.1), encoded by FECH or FECH. PMID 7983009.
- L-Ascorbate + 2 Iron (Fe3+) -> Proton + Dehydroascorbide + 2 Iron (Fe2+) in the extracellular. Fe3+ Reduction (Ascorbate), encoded by CYBRD1. PMID 11230685, 12755454. stoichiometry unknown; inferred from EC1.16.1.7 NCD
- 2 5-Amino-4-Oxopentanoate -> 2 Water + Proton + Porphobilinogen in the cytoplasm. Porphobilinogen Synthase (EC 4.2.1.24), encoded by ALAD or ALAD.
- Water + 4 Porphobilinogen -> 4 Ammonium + Hydroxymethylbilane in the cytoplasm. Hydroxymethylbilane Synthase (EC 4.3.1.8), encoded by HMBS. PMID 2875434.
- Hydroxymethylbilane -> Water + Uroporphyrinogen Iii in the cytoplasm. Uroporphyrinogen-Iii Synthase (EC 4.2.1.75), encoded by UROS. PMID 3174619.
- 4 Proton + Uroporphyrinogen Iii -> 4 Carbon Dioxide + Coproporphyrinogen Iii in the cytoplasm. Uroporphyrinogen Decarboxylase (Uroporphyrinogen Iii) (EC 4.1.1.37), encoded by UROD. PMID 3015909. Acts on a number of porphyrinogens, r0606
- Coproporphyrinogen Iii -> 6 Proton + Coproporphyrin Iii in the cytoplasm. RE3052C (EC 1.1.1.184), no gene assigned. PMID 11281297.
- Oxygen + 2 Proton + Coproporphyrinogen Iii -> 2 Water + 2 Carbon Dioxide + Protoporphyrinogen Ix in the cytoplasm. Coproporphyrinogen Oxidase (O2 Required) (EC 1.3.3.3), encoded by CPOX. PMID 8407975.
- 3 Oxygen + Protoporphyrinogen Ix -> 3 Hydrogen Peroxide + Protoporphyrin in the cytoplasm. Protoporphyrinogen Oxidase (EC 1.3.3.4), encoded by PPOX.
- Water + Uroporphyrinogeni <-> Hydroxymethylbilane in the cytoplasm. HMR 4771, no gene assigned.
- 4 Proton + Uroporphyrinogeni -> 4 Carbon Dioxide + Coproporphyrinogen I in the cytoplasm. Uroporphyrinogen Decarboxylase (EC 4.1.1.37), encoded by UROD. PMID 17360334.
- Coproporphyrinogen I <-> 6 Proton + Coproporphyrin I in the cytoplasm. RE3051 (EC 1.1.1.184), no gene assigned. PMID 11281297.
- 3 Oxygen + Flavin Adenine Dinucleotide Reduced + Hemoglobin -> 3 Water + Biliverdin + Carbon Monoxide + Flavin Adenine Dinucleotide Oxidized + Iron (Fe3+) + Globin in the cytoplasm. Heme Oxygenase (Biliverdin-Producing) (EC 1.14.99.3), encoded by HMOX1 or HMOX2.
- Protoheme + Globin -> Hemoglobin in the cytoplasm. HMR_9717 (EC 3.3.2.9), no gene assigned.
- Proton + Nicotinamide Adenine Dinucleotide - Reduced + Biliverdin -> Nicotinamide Adenine Dinucleotide + Bilirubin in the cytoplasm. Bilirubin:NAD+ Oxidoreductase (EC 1.3.1.24), encoded by BLVRB or BLVRA.

Genes: FECH, CYBRD1, CPOX, HMBS, ALAD, UROS, UROD, PPOX, HMOX1, HMOX2, BLVRB, BLVRA